One subsystem of AGORA2 Aeromonas caviae Ae398, a genome-scale metabolic model of Aeromonas caviae Ae398, version 2.01: 15 reactions and 22 genes.

reaction | equation | compartment | EC | gene rule | PMID
3-deoxy-D-arabino-heptulosonate 7-phosphate synthetase | D-Erythrose 4-phosphate + H2O + Phosphoenolpyruvate => 2-Dehydro-3-deoxy-D-arabino-heptonate 7-phosphate + phosphate | cytosol | 4.1.2.15 | (g.3542.peg.1862 or g.3542.peg.963 or g.3542.peg.1807 or g.3542.peg.2626) and unknown genes | -
3-dehydroquinate synthase | 2-Dehydro-3-deoxy-D-arabino-heptonate 7-phosphate => 3-Dehydroquinate + phosphate | cytosol | 4.2.3.4 | g.3542.peg.689 | -
3-dehydroquinate dehydratase, irreversible | 3-Dehydroquinate => 3-Dehydroshikimate + H2O | cytosol | 4.2.1.10 | g.3542.peg.2448 | -
shikimate dehydrogenase | 3-Dehydroshikimate + H+ + NADPH <=> NADP+ + Shikimate | cytosol | 1.1.1.25 | g.3542.peg.1201 | -
shikimate kinase | ATP + Shikimate => ADP + H+ + Shikimate 5-phosphate | cytosol | 2.7.1.71 | 878320.4.1628_1.peg | -
3-phosphoshikimate 1-carboxyvinyltransferase | Phosphoenolpyruvate + Shikimate 5-phosphate <=> 5-O-(1-Carboxyvinyl)-3-phosphoshikimate + phosphate | cytosol | 2.5.1.19 | 878320.4.2263_6.peg | -
chorismate synthase | 5-O-(1-Carboxyvinyl)-3-phosphoshikimate => chorismate + phosphate | cytosol | 4.2.3.5 | 878320.4.2663_9.peg | -
chorismate mutase | chorismate => Prephenate | cytosol | 5.4.99.5 | 878320.4.1108_10_13.peg or 878320.4.2050_10_23.peg | -
L-arogenate:2-oxoglutarate aminotransferase | L-Arogenate + Oxaloacetate <=> L-aspartate + Prephenate | cytosol | 2.6.1.57 | 878320.4.1836_21.peg or 878320.4.2016_21.peg or 878320.4.2281_21.peg or 878320.4.2514_20.peg or 878320.4.3082_16_21.peg or 878320.4.3082_16_21.peg or 878320.4.3580_21.peg or 878320.4.689_21.peg | -
prephenate dehydratase | H+ + Prephenate => CO2 + H2O + keto-phenylpyruvate | cytosol | 4.2.1.51 | 878320.4.1108_10_13.peg | -
Phenylalanine Transaminase | 2-Oxoglutarate + L-phenylalanine <=> L-glutamate + keto-phenylpyruvate | cytosol | 2.6.1.1, 2.6.1.42, 2.6.1.5, 2.6.1.57, 2.6.1.58, 2.6.1.9 | 878320.4.1836_21.peg or 878320.4.2016_21.peg or 878320.4.2281_21.peg or 878320.4.2514_20.peg or 878320.4.3082_16_21.peg or 878320.4.3082_16_21.peg or 878320.4.3580_21.peg or 878320.4.689_21.peg | -
Phenylpyruvate:Oxygen Oxidoreductase (Hydroxylating, Decarboxylating) | O2 + keto-phenylpyruvate => 2-Hydroxyphenylacetate + CO2 | cytosol | 1.13.11.27 | g.3542.peg.2778 or g.3542.peg.2778 | -
L-Phenylalanine,tetrahydrobiopterin:oxygen oxidoreductase | O2 + L-phenylalanine + 5,6,7,8-tetrahydrobiopterin => 6,7-dihydrobiopterin + H2O + L-tyrosine | cytosol | 1.14.16.1 | g.3542.peg.1210 | -
L-Phenylalanine, Tetrahydrobiopterin:Oxygen Oxidoreductase (4-Hydroxylating) | O2 + L-phenylalanine + 5,6,7,8-tetrahydrobiopterin => 4a-hydroxytetrahydrobiopterin + L-tyrosine | cytosol | - | g.3542.peg.1210 | -
L-Phenylalanine Carboxy-Lyase | H+ + L-phenylalanine => CO2 + 2-phenylethanamine | cytosol | 4.1.1.28, 4.1.1.53 | g.3542.peg.2463 | -

Genes: 878320.4.1108_10_13.peg, 878320.4.2050_10_23.peg, 878320.4.2663_9.peg, g.3542.peg.1862, g.3542.peg.963, g.3542.peg.1807, g.3542.peg.2626, g.3542.peg.689, g.3542.peg.2448, 878320.4.1836_21.peg, 878320.4.2016_21.peg, 878320.4.2281_21.peg, 878320.4.2514_20.peg, 878320.4.3082_16_21.peg, 878320.4.3580_21.peg, 878320.4.689_21.peg, g.3542.peg.1210, g.3542.peg.2463, g.3542.peg.2778, 878320.4.2263_6.peg, g.3542.peg.1201, 878320.4.1628_1.peg

Subsystem: Phenylalanine metabolism